# Metabolic pathways - Frigoribacterium sp. NBH87 (part 1 of 6)
KEGG pathway frn01100
Organism: Frigoribacterium sp. NBH87 (Prokaryotes > Bacteria > Actinomycetota > Frigoribacterium)
The steps and any description are KEGG's general ones. This genome's genes are matched to them by orthology.
Class: Pathway map

## Pentose phosphate pathway (Pentose phosphate cycle) (module M00004, complete in this genome)
Step 1: beta-D-Glucose 6-phosphate <=> D-Glucono-1,5-lactone 6-phosphate. beta-D-Glucose 6-phosphate + NADP+ <=> D-Glucono-1,5-lactone 6-phosphate + NADPH + H+ (R02736, EC 1.1.1.363, 1.1.1.49). Catalysed by glucose-6-phosphate 1-dehydrogenase: F1C15_00280, F1C15_01955, F1C15_08010. Alternatively: beta-D-Glucose 6-phosphate + NAD+ <=> D-Glucono-1,5-lactone 6-phosphate + NADH + H+ (R10907, EC 1.1.1.363). Catalysed by glucose-6-phosphate 1-dehydrogenase: F1C15_00280, F1C15_01955, F1C15_08010.
Step 2: D-Glucono-1,5-lactone 6-phosphate <=> 6-Phospho-D-gluconate. D-Glucono-1,5-lactone 6-phosphate + H2O <=> 6-Phospho-D-gluconate (R02035, EC 3.1.1.31). Catalysed by 6-phosphogluconolactonase: pgl (F1C15_01945); 6-phosphogluconolactonase: F1C15_10585.
Step 3: 6-Phospho-D-gluconate <=> D-Ribulose 5-phosphate. 6-Phospho-D-gluconate + NADP+ <=> D-Ribulose 5-phosphate + CO2 + NADPH + H+ (R01528, EC 1.1.1.44). Catalysed by 6-phosphogluconate dehydrogenase: gndA (F1C15_05370), gnd (F1C15_09060). Alternatively: 6-Phospho-D-gluconate + NAD+ <=> D-Ribulose 5-phosphate + CO2 + NADH + H+ (R10221, EC 1.1.1.343). Catalysed by 6-phosphogluconate dehydrogenase: gndA, gnd.
Step 4: D-Ribulose 5-phosphate <=> D-Xylulose 5-phosphate (R01529, EC 5.1.3.1). Catalysed by ribulose-phosphate 3-epimerase: rpe (F1C15_01745).
Step 5: From the product of step 3: D-Ribulose 5-phosphate <=> D-Ribose 5-phosphate. D-Ribose 5-phosphate <=> D-Ribulose 5-phosphate (R01056, EC 5.3.1.6). Catalysed by ribose 5-phosphate isomerase B: F1C15_04260, F1C15_12625.
Step 6: D-Ribose 5-phosphate + D-Xylulose 5-phosphate <=> Sedoheptulose 7-phosphate + D-Glyceraldehyde 3-phosphate. Sedoheptulose 7-phosphate + D-Glyceraldehyde 3-phosphate <=> D-Ribose 5-phosphate + D-Xylulose 5-phosphate (R01641, EC 2.2.1.1). Catalysed by transketolase: F1C15_01970.
Step 7: Sedoheptulose 7-phosphate + D-Glyceraldehyde 3-phosphate <=> D-Erythrose 4-phosphate + D-Fructose 6-phosphate (R08575, EC 2.2.1.2). Catalysed by transaldolase: tal (F1C15_01965), F1C15_06180.
Step 8: D-Erythrose 4-phosphate + D-Xylulose 5-phosphate <=> D-Fructose 6-phosphate + D-Glyceraldehyde 3-phosphate. D-Fructose 6-phosphate + D-Glyceraldehyde 3-phosphate <=> D-Erythrose 4-phosphate + D-Xylulose 5-phosphate (R01067, EC 2.2.1.1). Catalysed by transketolase: F1C15_01970.
Step 9: D-Fructose 6-phosphate <=> alpha-D-Glucose 6-phosphate. alpha-D-Glucose 6-phosphate <=> D-Fructose 6-phosphate (R13199, EC 5.3.1.9). Catalysed by glucose-6-phosphate isomerase: F1C15_01960, F1C15_12280.
Step 10: alpha-D-Glucose 6-phosphate <=> beta-D-Glucose 6-phosphate (R02739, EC 5.3.1.9). Catalysed by glucose-6-phosphate isomerase: F1C15_01960, F1C15_12280.

## Valine/isoleucine biosynthesis, pyruvate => valine / 2-oxobutanoate => isoleucine (module M00019, complete in this genome)
Step 1: Pyruvate <=> (S)-2-Acetolactate. (S)-2-Acetolactate + CO2 <=> 2 Pyruvate (R00226, EC 2.2.1.6). Catalysed by acetolactate synthase I/II/III large subunit: F1C15_14470; acetolactate synthase I/III small subunit: ilvN (F1C15_14475).
Step 2: (S)-2-Acetolactate <=> 3-Hydroxy-3-methyl-2-oxobutanoic acid (R05071, EC 1.1.1.86). Catalysed by ketol-acid reductoisomerase: ilvC (F1C15_14480).
Step 3: 3-Hydroxy-3-methyl-2-oxobutanoic acid => (R)-2,3-Dihydroxy-3-methylbutanoate. (R)-2,3-Dihydroxy-3-methylbutanoate + NADP+ <=> 3-Hydroxy-3-methyl-2-oxobutanoic acid + NADPH + H+ (R04440, EC 1.1.1.86). Catalysed by ketol-acid reductoisomerase: ilvC.
* Alternative to steps 2-3: (S)-2-Acetolactate => (R)-2,3-Dihydroxy-3-methylbutanoate. (R)-2,3-Dihydroxy-3-methylbutanoate + NADP+ <=> (S)-2-Acetolactate + NADPH + H+ (R04439, EC 1.1.1.86). Catalysed by ketol-acid reductoisomerase: ilvC.
Step 4: (R)-2,3-Dihydroxy-3-methylbutanoate <=> 3-Methyl-2-oxobutanoic acid. (R)-2,3-Dihydroxy-3-methylbutanoate <=> 3-Methyl-2-oxobutanoic acid + H2O (R04441, EC 4.2.1.9). Catalysed by dihydroxy-acid dehydratase: ilvD (F1C15_14465).
Step 5: 3-Methyl-2-oxobutanoic acid <=> L-Valine. L-Valine + 2-Oxoglutarate <=> 3-Methyl-2-oxobutanoic acid + L-Glutamate (R01214, EC 2.6.1.42). Catalysed by branched-chain amino acid aminotransferase: F1C15_10605.
Step 6: New starting compound: 2-Oxobutanoate <=> (S)-2-Aceto-2-hydroxybutanoate. Pyruvate + 2-Oxobutanoate <=> (S)-2-Aceto-2-hydroxybutanoate + CO2 (R08648, EC 2.2.1.6). Catalysed by acetolactate synthase I/II/III large subunit: F1C15_14470; acetolactate synthase I/III small subunit: ilvN.
Step 7: (S)-2-Aceto-2-hydroxybutanoate <=> (R)-3-Hydroxy-3-methyl-2-oxopentanoate (R05069, EC 1.1.1.86). Catalysed by ketol-acid reductoisomerase: ilvC.
Step 8: (R)-3-Hydroxy-3-methyl-2-oxopentanoate => (R)-2,3-Dihydroxy-3-methylpentanoate. (R)-2,3-Dihydroxy-3-methylpentanoate + NADP+ <=> (R)-3-Hydroxy-3-methyl-2-oxopentanoate + NADPH + H+ (R05068, EC 1.1.1.86). Catalysed by ketol-acid reductoisomerase: ilvC.
Step 9: (R)-2,3-Dihydroxy-3-methylpentanoate <=> (S)-3-Methyl-2-oxopentanoic acid. (R)-2,3-Dihydroxy-3-methylpentanoate <=> (S)-3-Methyl-2-oxopentanoic acid + H2O (R05070, EC 4.2.1.9). Catalysed by dihydroxy-acid dehydratase: ilvD.
Step 10: (S)-3-Methyl-2-oxopentanoic acid <=> L-Isoleucine. L-Isoleucine + 2-Oxoglutarate <=> (S)-3-Methyl-2-oxopentanoic acid + L-Glutamate (R02199, EC 2.6.1.42). Catalysed by branched-chain amino acid aminotransferase: F1C15_10605.

## Glycolysis (Embden-Meyerhof pathway), glucose => pyruvate (module M00001, complete in this genome)
Step 1: alpha-D-Glucose <=> alpha-D-Glucose 6-phosphate. ATP + alpha-D-Glucose <=> ADP + alpha-D-Glucose 6-phosphate (R01786, EC 2.7.1.2). Catalysed by glucokinase: F1C15_06450; glucokinase: F1C15_02565. Alternatively: Polyphosphate + alpha-D-Glucose <=> Polyphosphate + alpha-D-Glucose 6-phosphate (R02189, EC 2.7.1.63). Catalysed by polyphosphate glucokinase: F1C15_01235.
Step 2: alpha-D-Glucose 6-phosphate <=> D-Fructose 6-phosphate. Reaction R13199 (F1C15_01960, F1C15_12280), as in step 9 of module M00004.
Step 3: D-Fructose 6-phosphate <=> D-Fructose 1,6-bisphosphate. ATP + D-Fructose 6-phosphate <=> ADP + D-Fructose 1,6-bisphosphate (R00756, EC 2.7.1.11). Catalysed by ATP-dependent phosphofructokinase / diphosphate-dependent phosphofructokinase: F1C15_08765.
Step 4: D-Fructose 1,6-bisphosphate <=> Glycerone phosphate + D-Glyceraldehyde 3-phosphate (R01068, EC 4.1.2.13). Catalysed by fructose-bisphosphate aldolase, class II: fbaA (F1C15_05195).
Step 5: Glycerone phosphate <=> D-Glyceraldehyde 3-phosphate. D-Glyceraldehyde 3-phosphate <=> Glycerone phosphate (R01015, EC 5.3.1.1). Catalysed by triosephosphate isomerase (TIM): F1C15_01930, F1C15_12630.
Step 6: D-Glyceraldehyde 3-phosphate <=> 3-Phospho-D-glyceroyl phosphate. D-Glyceraldehyde 3-phosphate + Orthophosphate + NAD+ <=> 3-Phospho-D-glyceroyl phosphate + NADH + H+ (R01061, EC 1.2.1.12). Catalysed by glyceraldehyde 3-phosphate dehydrogenase (phosphorylating): gap (F1C15_01920).
Step 7: 3-Phospho-D-glyceroyl phosphate <=> 3-Phospho-D-glycerate. ATP + 3-Phospho-D-glycerate <=> ADP + 3-Phospho-D-glyceroyl phosphate (R01512, EC 2.7.2.3). Catalysed by phosphoglycerate kinase: F1C15_01925.
Step 8: 3-Phospho-D-glycerate <=> 2-Phospho-D-glycerate. 2-Phospho-D-glycerate <=> 3-Phospho-D-glycerate (R01518, EC 5.4.2.11). Catalysed by 2,3-bisphosphoglycerate-dependent phosphoglycerate mutase: F1C15_06545.
Step 9: 2-Phospho-D-glycerate <=> Phosphoenolpyruvate. 2-Phospho-D-glycerate <=> Phosphoenolpyruvate + H2O (R00658, EC 4.2.1.11). Catalysed by enolase 1/2/3: F1C15_05330.
Step 10: Phosphoenolpyruvate <=> Pyruvate. ATP + Pyruvate <=> ADP + Phosphoenolpyruvate (R00200, EC 2.7.1.40). Catalysed by pyruvate kinase: pyk (F1C15_01815).

## Histidine biosynthesis, PRPP => histidine (module M00026, complete in this genome)
Step 1: 5-Phospho-alpha-D-ribose 1-diphosphate <=> 1-(5-Phospho-D-ribosyl)-ATP. 1-(5-Phospho-D-ribosyl)-ATP + Diphosphate <=> ATP + 5-Phospho-alpha-D-ribose 1-diphosphate (R01071, EC 2.4.2.17). Catalysed by ATP phosphoribosyltransferase: F1C15_01755.
Step 2: 1-(5-Phospho-D-ribosyl)-ATP <=> Phosphoribosyl-AMP. 1-(5-Phospho-D-ribosyl)-ATP + H2O <=> Phosphoribosyl-AMP + Diphosphate (R04035, EC 3.6.1.31). Catalysed by phosphoribosyl-ATP pyrophosphohydrolase: F1C15_01750.
Step 3: Phosphoribosyl-AMP <=> 5-(5-Phospho-D-ribosylaminoformimino)-1-(5-phosphoribosyl)-imidazole-4-carboxamide. Phosphoribosyl-AMP + H2O <=> 5-(5-Phospho-D-ribosylaminoformimino)-1-(5-phosphoribosyl)-imidazole-4-carboxamide (R04037, EC 3.5.4.19). Catalysed by phosphoribosyl-AMP cyclohydrolase: hisI (F1C15_01765).
Step 4: 5-(5-Phospho-D-ribosylaminoformimino)-1-(5-phosphoribosyl)-imidazole-4-carboxamide <=> N-(5'-Phospho-D-1'-ribulosylformimino)-5-amino-1-(5''-phospho-D-ribosyl)-4-imidazolecarboxamide (R04640, EC 5.3.1.16). Catalysed by phosphoribosyl isomerase A: priA (F1C15_03365).
Step 5: N-(5'-Phospho-D-1'-ribulosylformimino)-5-amino-1-(5''-phospho-D-ribosyl)-4-imidazolecarboxamide <=> D-erythro-1-(Imidazol-4-yl)glycerol 3-phosphate. N-(5'-Phospho-D-1'-ribulosylformimino)-5-amino-1-(5''-phospho-D-ribosyl)-4-imidazolecarboxamide + L-Glutamine <=> D-erythro-1-(Imidazol-4-yl)glycerol 3-phosphate + 1-(5'-Phosphoribosyl)-5-amino-4-imidazolecarboxamide + L-Glutamate (R04558, EC 4.3.2.10). Catalysed by imidazole glycerol-phosphate synthase subunit HisF: hisF (F1C15_01760); imidazole glycerol-phosphate synthase subunit HisH: hisH (F1C15_03370).
Step 6: D-erythro-1-(Imidazol-4-yl)glycerol 3-phosphate <=> 3-(Imidazol-4-yl)-2-oxopropyl phosphate. D-erythro-1-(Imidazol-4-yl)glycerol 3-phosphate <=> 3-(Imidazol-4-yl)-2-oxopropyl phosphate + H2O (R03457, EC 4.2.1.19). Catalysed by imidazoleglycerol-phosphate dehydratase: hisB (F1C15_03375).
Step 7: 3-(Imidazol-4-yl)-2-oxopropyl phosphate <=> L-Histidinol phosphate. L-Histidinol phosphate + 2-Oxoglutarate <=> 3-(Imidazol-4-yl)-2-oxopropyl phosphate + L-Glutamate (R03243, EC 2.6.1.9). Catalysed by histidinol-phosphate aminotransferase: F1C15_03380, F1C15_10060.
Step 8: L-Histidinol phosphate <=> L-Histidinol. L-Histidinol phosphate + H2O <=> L-Histidinol + Orthophosphate (R03013, EC 3.1.3.15). Catalysed by histidinol-phosphatase: F1C15_14965.
Step 9: L-Histidinol <=> L-Histidinal. L-Histidinol + NAD+ <=> L-Histidinal + NADH + H+ (R03012, EC 1.1.1.23). Catalysed by histidinol dehydrogenase: hisD (F1C15_02420).
Step 10: L-Histidinal <=> L-Histidine. L-Histidinal + H2O + NAD+ <=> L-Histidine + NADH + H+ (R01163, EC 1.1.1.23). Catalysed by histidinol dehydrogenase: hisD.

## De novo purine biosynthesis, PRPP + glutamine => IMP (module M00048, complete in this genome)
Step 1: 5-Phospho-alpha-D-ribose 1-diphosphate + L-Glutamine <=> 5-Phosphoribosylamine. 5-Phosphoribosylamine + Diphosphate + L-Glutamate <=> L-Glutamine + 5-Phospho-alpha-D-ribose 1-diphosphate + H2O (R01072, EC 2.4.2.14). Catalysed by amidophosphoribosyltransferase: purF (F1C15_10735).
Step 2: 5-Phosphoribosylamine <=> 5'-Phosphoribosylglycinamide. ATP + 5-Phosphoribosylamine + Glycine <=> ADP + Orthophosphate + 5'-Phosphoribosylglycinamide (R04144, EC 6.3.4.13). Catalysed by phosphoribosylamine---glycine ligase: purD (F1C15_10710).
Step 3: 5'-Phosphoribosylglycinamide <=> 5'-Phosphoribosyl-N-formylglycinamide. 10-Formyltetrahydrofolate + 5'-Phosphoribosylglycinamide <=> Tetrahydrofolate + 5'-Phosphoribosyl-N-formylglycinamide (R04325, EC 2.1.2.2). Catalysed by phosphoribosylglycinamide formyltransferase 1: F1C15_07045.
Step 4: 5'-Phosphoribosyl-N-formylglycinamide <=> 2-(Formamido)-N1-(5'-phosphoribosyl)acetamidine. ATP + 5'-Phosphoribosyl-N-formylglycinamide + L-Glutamine + H2O <=> ADP + Orthophosphate + 2-(Formamido)-N1-(5'-phosphoribosyl)acetamidine + L-Glutamate (R04463, EC 6.3.5.3). Catalysed by phosphoribosylformylglycinamidine synthase subunit PurS: F1C15_10660; phosphoribosylformylglycinamidine synthase subunit PurQ / glutaminase: purQ (F1C15_10655); phosphoribosylformylglycinamidine synthase subunit PurL: purL (F1C15_10650).
Step 5: 2-(Formamido)-N1-(5'-phosphoribosyl)acetamidine <=> Aminoimidazole ribotide. ATP + 2-(Formamido)-N1-(5'-phosphoribosyl)acetamidine <=> ADP + Orthophosphate + Aminoimidazole ribotide (R04208, EC 6.3.3.1). Catalysed by phosphoribosylformylglycinamidine cyclo-ligase: F1C15_10740.
Step 6: Aminoimidazole ribotide <=> 5-Carboxyamino-1-(5-phospho-D-ribosyl)imidazole. ATP + Aminoimidazole ribotide + HCO3- <=> ADP + Orthophosphate + 5-Carboxyamino-1-(5-phospho-D-ribosyl)imidazole (R07404, EC 6.3.4.18). Catalysed by 5-(carboxyamino)imidazole ribonucleotide synthase: F1C15_14075.
Step 7: 5-Carboxyamino-1-(5-phospho-D-ribosyl)imidazole <=> 1-(5-Phospho-D-ribosyl)-5-amino-4-imidazolecarboxylate (R07405, EC 5.4.99.18). Catalysed by 5-(carboxyamino)imidazole ribonucleotide mutase: purE (F1C15_14080).
Step 8: 1-(5-Phospho-D-ribosyl)-5-amino-4-imidazolecarboxylate <=> 1-(5'-Phosphoribosyl)-5-amino-4-(N-succinocarboxamide)-imidazole. Reaction R04591. No gene is listed for this step.
Step 9: 1-(5'-Phosphoribosyl)-5-amino-4-(N-succinocarboxamide)-imidazole <=> 1-(5'-Phosphoribosyl)-5-amino-4-imidazolecarboxamide. 1-(5'-Phosphoribosyl)-5-amino-4-(N-succinocarboxamide)-imidazole <=> Fumarate + 1-(5'-Phosphoribosyl)-5-amino-4-imidazolecarboxamide (R04559, EC 4.3.2.2). Catalysed by adenylosuccinate lyase: purB (F1C15_10075).
Step 10: 1-(5'-Phosphoribosyl)-5-amino-4-imidazolecarboxamide <=> 1-(5'-Phosphoribosyl)-5-formamido-4-imidazolecarboxamide. 10-Formyltetrahydrofolate + 1-(5'-Phosphoribosyl)-5-amino-4-imidazolecarboxamide <=> Tetrahydrofolate + 1-(5'-Phosphoribosyl)-5-formamido-4-imidazolecarboxamide (R04560, EC 2.1.2.3). Catalysed by phosphoribosylaminoimidazolecarboxamide formyltransferase / IMP cyclohydrolase: purH (F1C15_07040).
Step 11: 1-(5'-Phosphoribosyl)-5-formamido-4-imidazolecarboxamide <=> IMP. IMP + H2O <=> 1-(5'-Phosphoribosyl)-5-formamido-4-imidazolecarboxamide (R01127, EC 3.5.4.10). Catalysed by phosphoribosylaminoimidazolecarboxamide formyltransferase / IMP cyclohydrolase: purH.

## Lysine biosynthesis, succinyl-DAP pathway, aspartate => lysine (module M00016, complete in this genome)
Step 1: L-Aspartate <=> 4-Phospho-L-aspartate. ATP + L-Aspartate <=> ADP + 4-Phospho-L-aspartate (R00480, EC 2.7.2.4). Catalysed by aspartate kinase: F1C15_13730.
Step 2: 4-Phospho-L-aspartate <=> L-Aspartate 4-semialdehyde. L-Aspartate 4-semialdehyde + Orthophosphate + NADP+ <=> 4-Phospho-L-aspartate + NADPH + H+ (R02291, EC 1.2.1.11). Catalysed by aspartate-semialdehyde dehydrogenase: F1C15_13735.
Step 3: L-Aspartate 4-semialdehyde <=> (2S,4S)-4-Hydroxy-2,3,4,5-tetrahydrodipicolinate. L-Aspartate 4-semialdehyde + Pyruvate <=> (2S,4S)-4-Hydroxy-2,3,4,5-tetrahydrodipicolinate + H2O (R10147, EC 4.3.3.7). Catalysed by 4-hydroxy-tetrahydrodipicolinate synthase: dapA (F1C15_03475).
Step 4: (2S,4S)-4-Hydroxy-2,3,4,5-tetrahydrodipicolinate <=> 2,3,4,5-Tetrahydrodipicolinate. 2,3,4,5-Tetrahydrodipicolinate + NAD+ + H2O <=> (2S,4S)-4-Hydroxy-2,3,4,5-tetrahydrodipicolinate + NADH + H+ (R04198, EC 1.17.1.8). Catalysed by 4-hydroxy-tetrahydrodipicolinate reductase: F1C15_03495. Alternatively: 2,3,4,5-Tetrahydrodipicolinate + NADP+ + H2O <=> (2S,4S)-4-Hydroxy-2,3,4,5-tetrahydrodipicolinate + NADPH + H+ (R04199, EC 1.17.1.8). Catalysed by 4-hydroxy-tetrahydrodipicolinate reductase: F1C15_03495.
Step 5: 2,3,4,5-Tetrahydrodipicolinate <=> N-Succinyl-2-L-amino-6-oxoheptanedioate. Succinyl-CoA + 2,3,4,5-Tetrahydrodipicolinate + H2O <=> CoA + N-Succinyl-2-L-amino-6-oxoheptanedioate (R04365, EC 2.3.1.117). Catalysed by 2,3,4,5-tetrahydropyridine-2,6-dicarboxylate N-succinyltransferase: dapD (F1C15_04890).
Step 6: N-Succinyl-2-L-amino-6-oxoheptanedioate <=> N-Succinyl-LL-2,6-diaminoheptanedioate. N-Succinyl-LL-2,6-diaminoheptanedioate + 2-Oxoglutarate <=> N-Succinyl-2-L-amino-6-oxoheptanedioate + L-Glutamate (R04475, EC 2.6.1.17). Catalysed by acetylornithine/N-succinyldiaminopimelate aminotransferase: F1C15_03285; N-succinyldiaminopimelate aminotransferase: F1C15_04735.
Step 7: N-Succinyl-LL-2,6-diaminoheptanedioate <=> LL-2,6-Diaminoheptanedioate. N-Succinyl-LL-2,6-diaminoheptanedioate + H2O <=> Succinate + LL-2,6-Diaminoheptanedioate (R02734, EC 3.5.1.18). Catalysed by succinyl-diaminopimelate desuccinylase: F1C15_04885.
Step 8: LL-2,6-Diaminoheptanedioate <=> meso-2,6-Diaminoheptanedioate (R02735, EC 5.1.1.7). Catalysed by diaminopimelate epimerase: F1C15_03405.
Step 9: meso-2,6-Diaminoheptanedioate <=> L-Lysine. meso-2,6-Diaminoheptanedioate <=> L-Lysine + CO2 (R00451, EC 4.1.1.20). Catalysed by diaminopimelate decarboxylase: F1C15_15385.

## Riboflavin biosynthesis, plants and bacteria, GTP => riboflavin/FMN/FAD (module M00125, complete in this genome)
Step 1: GTP <=> 2,5-Diamino-6-(5-phospho-D-ribosylamino)pyrimidin-4(3H)-one. GTP + 4 H2O <=> Formate + 2,5-Diamino-6-(5-phospho-D-ribosylamino)pyrimidin-4(3H)-one + 2 Orthophosphate (R00425, EC 3.5.4.25). Catalysed by GTP cyclohydrolase II: ribA (F1C15_13880); 3,4-dihydroxy 2-butanone 4-phosphate synthase / GTP cyclohydrolase II: ribA (F1C15_13880), ribB (F1C15_13145).
Step 2: 2,5-Diamino-6-(5-phospho-D-ribosylamino)pyrimidin-4(3H)-one <=> 5-Amino-6-(5'-phosphoribosylamino)uracil. 2,5-Diamino-6-(5-phospho-D-ribosylamino)pyrimidin-4(3H)-one + H2O <=> 5-Amino-6-(5'-phosphoribosylamino)uracil + Ammonia (R03459, EC 3.5.4.26). Catalysed by diaminohydroxyphosphoribosylaminopyrimidine deaminase / 5-amino-6-(5-phosphoribosylamino)uracil reductase: ribD (F1C15_13885).
Step 3: 5-Amino-6-(5'-phosphoribosylamino)uracil <=> 5-Amino-6-(5'-phospho-D-ribitylamino)uracil. 5-Amino-6-(5'-phospho-D-ribitylamino)uracil + NADP+ <=> 5-Amino-6-(5'-phosphoribosylamino)uracil + NADPH + H+ (R03458, EC 1.1.1.193). Catalysed by diaminohydroxyphosphoribosylaminopyrimidine deaminase / 5-amino-6-(5-phosphoribosylamino)uracil reductase: ribD.
Step 4: 5-Amino-6-(5'-phospho-D-ribitylamino)uracil <=> 5-Amino-6-(1-D-ribitylamino)uracil. 5-Amino-6-(5'-phospho-D-ribitylamino)uracil + H2O <=> 5-Amino-6-(1-D-ribitylamino)uracil + Orthophosphate (R07280, EC 3.1.3.104). Catalysed by 5-amino-6-(5-phospho-D-ribitylamino)uracil phosphatase: F1C15_11305.
Step 5: New starting compound: D-Ribulose 5-phosphate <=> L-3,4-Dihydroxybutan-2-one 4-phosphate. D-Ribulose 5-phosphate <=> L-3,4-Dihydroxybutan-2-one 4-phosphate + Formate (R07281, EC 4.1.99.12). Catalysed by 3,4-dihydroxy 2-butanone 4-phosphate synthase: ribB; 3,4-dihydroxy 2-butanone 4-phosphate synthase / GTP cyclohydrolase II: ribA, ribB.
Step 6: 5-Amino-6-(1-D-ribitylamino)uracil + L-3,4-Dihydroxybutan-2-one 4-phosphate <=> 6,7-Dimethyl-8-(D-ribityl)lumazine. 5-Amino-6-(1-D-ribitylamino)uracil + L-3,4-Dihydroxybutan-2-one 4-phosphate <=> 6,7-Dimethyl-8-(D-ribityl)lumazine + 2 H2O + Orthophosphate (R04457, EC 2.5.1.78). Catalysed by 6,7-dimethyl-8-ribityllumazine synthase: F1C15_13150.
Step 7: 6,7-Dimethyl-8-(D-ribityl)lumazine <=> Riboflavin. 2 6,7-Dimethyl-8-(D-ribityl)lumazine <=> Riboflavin + 5-Amino-6-(1-D-ribitylamino)uracil (R00066, EC 2.5.1.9). Catalysed by riboflavin synthase: F1C15_13140.
Step 8: Riboflavin <=> FMN. ATP + Riboflavin <=> ADP + FMN (R00549, EC 2.7.1.26). Catalysed by riboflavin kinase / FMN adenylyltransferase: F1C15_00175.
Step 9: FMN <=> FAD. ATP + FMN <=> Diphosphate + FAD (R00161, EC 2.7.7.2). Catalysed by riboflavin kinase / FMN adenylyltransferase: F1C15_00175.

## C5 isoprenoid biosynthesis, non-mevalonate pathway (module M00096, complete in this genome)
Step 1: D-Glyceraldehyde 3-phosphate + Pyruvate <=> 1-Deoxy-D-xylulose 5-phosphate. Pyruvate + D-Glyceraldehyde 3-phosphate <=> 1-Deoxy-D-xylulose 5-phosphate + CO2 (R05636, EC 2.2.1.7). Catalysed by 1-deoxy-D-xylulose-5-phosphate synthase: dxs (F1C15_01390).
Step 2: 1-Deoxy-D-xylulose 5-phosphate <=> 2-C-Methyl-D-erythritol 4-phosphate. 2-C-Methyl-D-erythritol 4-phosphate + NADP+ <=> 1-Deoxy-D-xylulose 5-phosphate + NADPH + H+ (R05688, EC 1.1.1.267). Catalysed by 1-deoxy-D-xylulose-5-phosphate reductoisomerase: F1C15_00050.
Step 3: 2-C-Methyl-D-erythritol 4-phosphate <=> 4-(Cytidine 5'-diphospho)-2-C-methyl-D-erythritol. 2-C-Methyl-D-erythritol 4-phosphate + CTP <=> 4-(Cytidine 5'-diphospho)-2-C-methyl-D-erythritol + Diphosphate (R05633, EC 2.7.7.60). Catalysed by 2-C-methyl-D-erythritol 4-phosphate cytidylyltransferase / 2-C-methyl-D-erythritol 2,4-cyclodiphosphate synthase: ispD (F1C15_06510).
Step 4: 4-(Cytidine 5'-diphospho)-2-C-methyl-D-erythritol <=> 2-Phospho-4-(cytidine 5'-diphospho)-2-C-methyl-D-erythritol. 4-(Cytidine 5'-diphospho)-2-C-methyl-D-erythritol + ATP <=> 2-Phospho-4-(cytidine 5'-diphospho)-2-C-methyl-D-erythritol + ADP (R05634, EC 2.7.1.148). Catalysed by 4-diphosphocytidyl-2-C-methyl-D-erythritol kinase: F1C15_05500.
Step 5: 2-Phospho-4-(cytidine 5'-diphospho)-2-C-methyl-D-erythritol <=> 2-C-Methyl-D-erythritol 2,4-cyclodiphosphate. 2-Phospho-4-(cytidine 5'-diphospho)-2-C-methyl-D-erythritol <=> 2-C-Methyl-D-erythritol 2,4-cyclodiphosphate + CMP (R05637, EC 4.6.1.12). Catalysed by 2-C-methyl-D-erythritol 4-phosphate cytidylyltransferase / 2-C-methyl-D-erythritol 2,4-cyclodiphosphate synthase: ispD.
Step 6: 2-C-Methyl-D-erythritol 2,4-cyclodiphosphate <=> 1-Hydroxy-2-methyl-2-butenyl 4-diphosphate. 2-C-Methyl-D-erythritol 2,4-cyclodiphosphate + 2 Reduced ferredoxin <=> 1-Hydroxy-2-methyl-2-butenyl 4-diphosphate + H2O + 2 Oxidized ferredoxin (R08689, EC 1.17.7.1). Catalysed by (E)-4-hydroxy-3-methylbut-2-enyl-diphosphate synthase: ispG (F1C15_00060). Alternatively: 1-Hydroxy-2-methyl-2-butenyl 4-diphosphate + H2O + Oxidized flavodoxin <=> 2-C-Methyl-D-erythritol 2,4-cyclodiphosphate + Reduced flavodoxin (R10859, EC 1.17.7.3). Catalysed by (E)-4-hydroxy-3-methylbut-2-enyl-diphosphate synthase: ispG.
Step 7: 1-Hydroxy-2-methyl-2-butenyl 4-diphosphate <=> Isopentenyl diphosphate. 1-Hydroxy-2-methyl-2-butenyl 4-diphosphate + 2 Reduced ferredoxin + 2 H+ <=> Isopentenyl diphosphate + 2 Oxidized ferredoxin + H2O (R05884, EC 1.17.7.4). Catalysed by 4-hydroxy-3-methylbut-2-en-1-yl diphosphate reductase: F1C15_05205.
Step 8: Isopentenyl diphosphate <=> Dimethylallyl diphosphate (R01123, EC 5.3.3.2). Catalysed by isopentenyl-diphosphate Delta-isomerase: F1C15_10100.

## Deoxyribonucleotide biosynthesis, ADP/GDP/CDP/UDP => dATP/dGTP/dCTP/dUTP (module M00053, complete in this genome)
Step 1: ADP <=> dADP. dADP + Thioredoxin disulfide + H2O <=> Thioredoxin + ADP (R02017, EC 1.17.4.1). Catalysed by ribonucleoside-diphosphate reductase alpha chain: nrdE (F1C15_05670); ribonucleoside-diphosphate reductase beta chain: nrdF (F1C15_05665).
Step 2: dADP <=> dATP. ATP + dADP <=> ADP + dATP (R01137, EC 2.7.4.6). Catalysed by nucleoside-diphosphate kinase: F1C15_04100.
Step 3: New starting compound: GDP <=> dGDP. dGDP + Thioredoxin disulfide + H2O <=> GDP + Thioredoxin (R02019, EC 1.17.4.1). Catalysed by ribonucleoside-diphosphate reductase alpha chain: nrdE; ribonucleoside-diphosphate reductase beta chain: nrdF.
Step 4: dGDP <=> dGTP. ATP + dGDP <=> ADP + dGTP (R01857, EC 2.7.4.6). Catalysed by nucleoside-diphosphate kinase: F1C15_04100.
Step 5: New starting compound: CDP <=> dCDP. dCDP + Thioredoxin disulfide + H2O <=> Thioredoxin + CDP (R02024, EC 1.17.4.1). Catalysed by ribonucleoside-diphosphate reductase alpha chain: nrdE; ribonucleoside-diphosphate reductase beta chain: nrdF.
Step 6: dCDP <=> dCTP. ATP + dCDP <=> ADP + dCTP (R02326, EC 2.7.4.6). Catalysed by nucleoside-diphosphate kinase: F1C15_04100.
Step 7: New starting compound: UDP <=> dUDP. dUDP + Thioredoxin disulfide + H2O <=> Thioredoxin + UDP (R02018, EC 1.17.4.1). Catalysed by ribonucleoside-diphosphate reductase alpha chain: nrdE; ribonucleoside-diphosphate reductase beta chain: nrdF.
Step 8: dUDP <=> dUTP. ATP + dUDP <=> ADP + dUTP (R02331, EC 2.7.4.6). Catalysed by nucleoside-diphosphate kinase: F1C15_04100.

## Citrate cycle, first carbon oxidation, oxaloacetate => 2-oxoglutarate (module M00010, complete in this genome)
Step 1: Oxaloacetate + Acetyl-CoA <=> Citrate. Citrate + CoA <=> Acetyl-CoA + H2O + Oxaloacetate (R00351, EC 2.3.3.1). Catalysed by citrate synthase: F1C15_04895.
Step 2: Citrate <=> Isocitrate. Citrate <=> cis-Aconitate + H2O (R01325, EC 4.2.1.3). Catalysed by aconitate hydratase: acnA (F1C15_01385). Then: Isocitrate <=> cis-Aconitate + H2O (R01900, EC 4.2.1.3). Catalysed by aconitate hydratase: acnA. Alternatively: Citrate <=> Isocitrate (R01324, EC 4.2.1.3). Catalysed by aconitate hydratase: acnA.
Step 3: Isocitrate <=> 2-Oxoglutarate. Isocitrate + NADP+ <=> Oxalosuccinate + NADPH + H+ (R01899, EC 1.1.1.42). Catalysed by isocitrate dehydrogenase: F1C15_08220. Then: Oxalosuccinate <=> 2-Oxoglutarate + CO2 (R00268, EC 1.1.1.42). Catalysed by isocitrate dehydrogenase: F1C15_08220. Alternatively: Isocitrate + NADP+ <=> 2-Oxoglutarate + CO2 + NADPH + H+ (R00267, EC 1.1.1.42). Catalysed by isocitrate dehydrogenase: F1C15_08220.

## UDP-MurNAc biosynthesis, Fru-6P => UDP-MurNAc (module M00995, complete in this genome)
Step 1: D-Fructose 6-phosphate <=> D-Glucosamine 6-phosphate. L-Glutamine + D-Fructose 6-phosphate <=> L-Glutamate + D-Glucosamine 6-phosphate (R00768, EC 2.6.1.16). Catalysed by glutamine---fructose-6-phosphate transaminase (isomerizing): glmS (F1C15_07305).
Step 2: D-Glucosamine 6-phosphate <=> alpha-D-Glucosamine 1-phosphate. alpha-D-Glucosamine 1-phosphate <=> D-Glucosamine 6-phosphate (R02060, EC 5.4.2.10). Catalysed by phosphoglucosamine mutase: F1C15_07320.
Step 3: alpha-D-Glucosamine 1-phosphate <=> N-Acetyl-alpha-D-glucosamine 1-phosphate. Acetyl-CoA + alpha-D-Glucosamine 1-phosphate <=> CoA + N-Acetyl-alpha-D-glucosamine 1-phosphate (R05332, EC 2.3.1.157). Catalysed by bifunctional UDP-N-acetylglucosamine pyrophosphorylase / glucosamine-1-phosphate N-acetyltransferase: glmU (F1C15_05380).
Step 4: N-Acetyl-alpha-D-glucosamine 1-phosphate <=> UDP-N-acetyl-alpha-D-glucosamine. UTP + N-Acetyl-alpha-D-glucosamine 1-phosphate <=> Diphosphate + UDP-N-acetyl-alpha-D-glucosamine (R00416, EC 2.7.7.23). Catalysed by bifunctional UDP-N-acetylglucosamine pyrophosphorylase / glucosamine-1-phosphate N-acetyltransferase: glmU.
Step 5: UDP-N-acetyl-alpha-D-glucosamine <=> UDP-N-acetyl-3-(1-carboxyvinyl)-D-glucosamine. Phosphoenolpyruvate + UDP-N-acetyl-alpha-D-glucosamine <=> UDP-N-acetyl-3-(1-carboxyvinyl)-D-glucosamine + Orthophosphate (R00660, EC 2.5.1.7). Catalysed by UDP-N-acetylglucosamine 1-carboxyvinyltransferase: murA (F1C15_14545).
Step 6: UDP-N-acetyl-3-(1-carboxyvinyl)-D-glucosamine <=> UDP-N-acetylmuramate. UDP-N-acetylmuramate + NAD+ <=> UDP-N-acetyl-3-(1-carboxyvinyl)-D-glucosamine + NADH + H+ (R03191, EC 1.3.1.98). Catalysed by UDP-N-acetylmuramate dehydrogenase: F1C15_13435. Alternatively: UDP-N-acetylmuramate + NADP+ <=> UDP-N-acetyl-3-(1-carboxyvinyl)-D-glucosamine + NADPH + H+ (R03192, EC 1.3.1.98). Catalysed by UDP-N-acetylmuramate dehydrogenase: F1C15_13435.

## Threonine biosynthesis, aspartate => homoserine => threonine (module M00018, complete in this genome)
Step 1: L-Aspartate <=> 4-Phospho-L-aspartate. Reaction R00480 (F1C15_13730), as in step 1 of module M00016.
Step 2: 4-Phospho-L-aspartate <=> L-Aspartate 4-semialdehyde. Reaction R02291 (F1C15_13735), as in step 2 of module M00016.
Step 3: L-Aspartate 4-semialdehyde <=> L-Homoserine. L-Homoserine + NAD+ <=> L-Aspartate 4-semialdehyde + NADH + H+ (R01773, EC 1.1.1.3). Catalysed by homoserine dehydrogenase: F1C15_15390. Alternatively: L-Homoserine + NADP+ <=> L-Aspartate 4-semialdehyde + NADPH + H+ (R01775, EC 1.1.1.3). Catalysed by homoserine dehydrogenase: F1C15_15390.
Step 4: L-Homoserine <=> O-Phospho-L-homoserine. ATP + L-Homoserine <=> ADP + O-Phospho-L-homoserine (R01771, EC 2.7.1.39). Catalysed by homoserine kinase: F1C15_15400.
Step 5: O-Phospho-L-homoserine <=> L-Threonine. O-Phospho-L-homoserine + H2O <=> L-Threonine + Orthophosphate (R01466, EC 4.2.3.1). Catalysed by threonine synthase: F1C15_15395.

## Pyrimidine deoxyribonucleotide biosynthesis, UDP => dTTP (module M00938, complete in this genome)
Step 1: UDP <=> dUDP. Reaction R02018 (nrdE, nrdF), as in step 7 of module M00053.
Step 2: dUDP <=> dUTP. Reaction R02331 (F1C15_04100), as in step 8 of module M00053.
Step 3: dUTP <=> dUMP. dUTP + H2O <=> dUMP + Diphosphate (R02100, EC 3.6.1.23). Catalysed by dUTP diphosphatase: F1C15_01370.
Step 4: dUMP <=> dTMP. 5,10-Methylenetetrahydrofolate + dUMP + NADPH + H+ <=> Tetrahydrofolate + dTMP + NADP+ (R06613, EC 2.1.1.148). Catalysed by thymidylate synthase (FAD): F1C15_03480.
